One subsystem of pair10_40-400GAP (csiro/PLUM), a genome-scale metabolic model of Pseudomonas aeruginosa PAO1: 7 reactions and 17 genes.
The model file names no subsystems; reactions are grouped by the subsystem or pathway that their identifiers have in BiGG, VMH, KEGG or MetaCyc, so a group may be only a fragment of its pathway.

1. alkaline phosphatase (Dihydroneopterin), EC 3.1.3.1
   2-Amino-4-hydroxy-6-(erythro-1,2,3-trihydroxypropyl)dihydropteridine triphosphate + 3 H2O => 2-Amino-4-hydroxy-6-(D-erythro-1,2,3-trihydroxypropyl)-7,8-dihydropteridine + 2 H+ + 3 Phosphate  (cytosol)
   Genes: phoA

2. 2-amino-4-hydroxy-6-hydroxymethyldihydropteridine diphosphokinase
   2-Amino-4-hydroxy-6-hydroxymethyl-7,8-dihydropteridine + ATP => 2-Amino-4-hydroxy-6-hydroxymethyl-7,8-dihydropteridine diphosphate + AMP + H+  (cytosol)
   Genes: PA0583 or folK

3. methenyltetrahydrofolate cyclohydrolase, EC 1.5.1.15, 3.5.4.9
   H2O + 5,10-Methenyltetrahydrofolate <=> 10-Formyltetrahydrofolate + H+  (cytosol)
   Genes: folD

4. formyltetrahydrofolate deformylase, EC 3.5.1.10
   10-Formyltetrahydrofolate + H2O => Formate + H+ + 5,6,7,8-Tetrahydrofolate  (cytosol)
   Genes: purU1 or purU2

5. Glycine Cleavage System, EC 1.4.4.2, 1.8.1.4, 2.1.2.10
   Glycine + NAD+ + 5,6,7,8-Tetrahydrofolate => CO2 + 5,10-Methylenetetrahydrofolate + NADH + Ammonium  (cytosol)
   Genes: (gcvH2 and gcvP2 and gcvT2) or (gcvH1 and gcvP1 and gcvT1) or (lpd3 and lpdG and lpdV)

6. 5,10-methylenetetrahydrofolate reductase (NADH), EC 1.5.1.20
   2 H+ + 5,10-Methylenetetrahydrofolate + NADH => 5-Methyltetrahydrofolate + NAD+  (cytosol)
   Genes: metF

7. Tetrahydrofolate:L-glutamate gamma-ligase (ADP-forming), EC 6.3.2.17
   ATP + L-Glutamate + 5,6,7,8-Tetrahydrofolate <=> ADP + H+ + Phosphate + Tetrahydrofolyl-[Glu](2)  (cytosol)
   Genes: folC

Subsystem: Folate Metabolism